L-aspartate degradation II (aerobic) in Nostoc punctiforme
Subsystem of Nostoc-punctiforme (paromita98/RECONSTRUCTION-OF-GENOME-SCALE-METABOLIC-MODEL), a genome-scale metabolic model of Nostoc punctiforme. It holds 4 reactions and 2 genes.

- NH3 + ATP + L-Glutamate -> Phosphate + H+ + ADP + L-Glutamine in the cytosol. L-Glutamate:ammonia ligase (ADP-forming) (EC 6.3.1.2), encoded by NC_010628_1_6665252_6663843.
- L-Aspartate -> NH3 + Fumarate in the cytosol. L-Aspartate ammonia-lyase (EC 4.3.1.1), encoded by NC_010628_1_3176410_3177783.
- NH3 + ATP + Undecaprenyl-diphospho-N-acetylmuramoyl-(N-acetylglucosamine)-L-alanyl-D-glutamyl-L-lysyl-D-alanyl-D-alanine -> Phosphate + H+ + ADP + Undecaprenyl-diphospho-N-acetylmuramoyl-(N-acetylglucosamine)-L-alanyl-D-glutaminyl-L-lysyl-D-alanyl-D-alanine in the cytosol. glutamine synthetase, putative (EC 6.3.1.2), encoded by NC_010628_1_6665252_6663843.
- NH3 + ATP + Undecaprenyl-diphospho-N-acetylmuramoyl--N-acetylglucosamine-L-ala-D-glu-meso-2-6-diaminopimeloyl-D-ala-D-ala -> Phosphate + H+ + ADP + Undecaprenyl-diphospho-N-acetylmuramoyl-(N-acetylglucosamine)-L-alanyl-D-glutaminyl-meso-2,6-diaminopimeloyl-D-alanyl-D-alanine in the cytosol. glutamine synthetase, putative (EC 6.3.1.2), encoded by NC_010628_1_6665252_6663843.

Genes: NC_010628_1_6665252_6663843, NC_010628_1_3176410_3177783